A KEGG organism pathway
Organism: Aureibaculum algae (Prokaryotes > Bacteria > Bacteroidota > Aureibaculum)
Projected from a reference pathway through KEGG orthologs, so not all of it need apply to this organism.

Reaction sequence 1:
1. L-Glutamate => L-Glutamyl-tRNA(Glu). tRNA(Glu) + L-Glutamate + ATP <=> L-Glutamyl-tRNA(Glu) + Diphosphate + AMP (R05578, EC 6.1.1.17). Catalysed by glutamyl-tRNA synthetase: FF125_21680.
2. L-Glutamyl-tRNA(Glu) => (S)-4-Amino-5-oxopentanoate. L-Glutamyl-tRNA(Glu) + NADPH + H+ <=> (S)-4-Amino-5-oxopentanoate + tRNA(Glu) + NADP+ (R04109, EC 1.2.1.70). Catalysed by glutamyl-tRNA reductase: hemA (FF125_16675).
3. (S)-4-Amino-5-oxopentanoate => 5-Aminolevulinate. 5-Aminolevulinate <=> (S)-4-Amino-5-oxopentanoate (R02272, EC 5.4.3.8). Catalysed by glutamate-1-semialdehyde 2,1-aminomutase: hemL (FF125_16655).
4. 5-Aminolevulinate => Porphobilinogen. 2 5-Aminolevulinate <=> Porphobilinogen + 2 H2O (R00036, EC 4.2.1.24). Catalysed by porphobilinogen synthase: hemB (FF125_16665).
5. Porphobilinogen => Hydroxymethylbilane. 4 Porphobilinogen + H2O <=> Hydroxymethylbilane + 4 Ammonia (R00084, EC 2.5.1.61). Catalysed by hydroxymethylbilane synthase: hemC (FF125_16670).
6. Hydroxymethylbilane => Uroporphyrinogen III. Hydroxymethylbilane <=> Uroporphyrinogen III + H2O (R03165, EC 4.2.1.75). Catalysed by uroporphyrinogen-III synthase: FF125_21620.
7. Uroporphyrinogen III => Coproporphyrinogen III. Uroporphyrinogen III <=> Coproporphyrinogen III + 4 CO2 (R03197, EC 4.1.1.37). Catalysed by uroporphyrinogen decarboxylase: hemE (FF125_16650).
8. Coproporphyrinogen III => Protoporphyrinogen IX. Coproporphyrinogen III + Oxygen <=> Protoporphyrinogen IX + 2 CO2 + 2 H2O (R03220, EC 1.3.3.3). Catalysed by coproporphyrinogen III oxidase: hemF (FF125_16630). Alternatively: Coproporphyrinogen III + 2 S-Adenosyl-L-methionine <=> Protoporphyrinogen IX + 2 CO2 + 2 L-Methionine + 2 5'-Deoxyadenosine (R06895, EC 1.3.98.3). Catalysed by oxygen-independent coproporphyrinogen III oxidase: hemN (FF125_13445).
9. Protoporphyrinogen IX => Protoporphyrin. Protoporphyrinogen IX + 3 Acceptor <=> Protoporphyrin + 3 Reduced acceptor (R12605, EC 1.3.99.-). Catalysed by protoporphyrinogen IX oxidase: FF125_16705.
10. Protoporphyrin => Heme. Protoporphyrin + Fe2+ <=> Heme + 2 H+ (R00310, EC 4.98.1.1). Catalysed by protoporphyrin/coproporphyrin ferrochelatase: FF125_16695.

Reaction sequence 2:
1. UMP <=> UDP. ATP + UMP <=> ADP + UDP (R00158, EC 2.7.4.22). Catalysed by uridylate kinase: FF125_01540.
2. UDP <=> UTP. ATP + UDP <=> ADP + UTP (R00156, EC 2.7.4.6). Catalysed by nucleoside-diphosphate kinase: FF125_07560.
3. UTP => CTP. ATP + UTP + Ammonia <=> ADP + Orthophosphate + CTP (R00571, EC 6.3.4.2). Catalysed by CTP synthase: FF125_16435. Alternatively: ATP + UTP + L-Glutamine + H2O <=> ADP + Orthophosphate + CTP + L-Glutamate (R00573, EC 6.3.4.2). Catalysed by CTP synthase: FF125_16435.
4. CTP <=> CDP. ATP + CDP <=> ADP + CTP (R00570, EC 2.7.4.6). Catalysed by nucleoside-diphosphate kinase: FF125_07560.

Reaction sequence 3:
1. L-Aspartate => Iminoaspartate. L-Aspartate + Oxygen <=> Iminoaspartate + Hydrogen peroxide (R00481, EC 1.4.3.16). Catalysed by L-aspartate oxidase: nadB (FF125_13505).
2. Iminoaspartate => Quinolinate. Quinolinate + 2 H2O + Orthophosphate <=> Iminoaspartate + Glycerone phosphate (R04292, EC 2.5.1.72). Catalysed by quinolinate synthase: nadA (FF125_13510).
3. Quinolinate => Nicotinate D-ribonucleotide. Nicotinate D-ribonucleotide + Diphosphate + CO2 <=> Quinolinate + 5-Phospho-alpha-D-ribose 1-diphosphate (R03348, EC 2.4.2.19). Catalysed by nicotinate-nucleotide pyrophosphorylase (carboxylating): nadC (FF125_14105).
4. Nicotinate D-ribonucleotide => Deamino-NAD+. ATP + Nicotinate D-ribonucleotide <=> Diphosphate + Deamino-NAD+ (R03005, EC 2.7.7.18). Catalysed by nicotinate-nucleotide adenylyltransferase: FF125_00510.
5. Deamino-NAD+ => NAD+. ATP + Deamino-NAD+ + Ammonia <=> AMP + Diphosphate + NAD+ (R00189, EC 6.3.1.5). Catalysed by NAD+ synthase: nadE (FF125_03210).

Reaction sequence 4:
1. Pantothenate => D-4'-Phosphopantothenate. ATP + Pantothenate <=> ADP + D-4'-Phosphopantothenate (R03018, EC 2.7.1.33). Catalysed by type III pantothenate kinase: FF125_20775.
2. D-4'-Phosphopantothenate => (R)-4'-Phosphopantothenoyl-L-cysteine. CTP + D-4'-Phosphopantothenate + L-Cysteine <=> CMP + Diphosphate + (R)-4'-Phosphopantothenoyl-L-cysteine (R04231, EC 6.3.2.5). Catalysed by phosphopantothenoylcysteine decarboxylase / phosphopantothenate---cysteine ligase: coaBC (FF125_15550).
3. (R)-4'-Phosphopantothenoyl-L-cysteine => Pantetheine 4'-phosphate. (R)-4'-Phosphopantothenoyl-L-cysteine <=> Pantetheine 4'-phosphate + CO2 (R03269, EC 4.1.1.36). Catalysed by phosphopantothenoylcysteine decarboxylase / phosphopantothenate---cysteine ligase: coaBC.
4. Pantetheine 4'-phosphate => Dephospho-CoA. ATP + Pantetheine 4'-phosphate <=> Diphosphate + Dephospho-CoA (R03035, EC 2.7.7.3). Catalysed by pantetheine-phosphate adenylyltransferase: coaD (FF125_16360).
5. Dephospho-CoA => CoA. ATP + Dephospho-CoA <=> ADP + CoA (R00130, EC 2.7.1.24). Catalysed by dephospho-CoA kinase: FF125_12775.

Reaction sequence 5:
1. IMP => N6-(1,2-Dicarboxyethyl)-AMP. GTP + IMP + L-Aspartate <=> GDP + Orthophosphate + N6-(1,2-Dicarboxyethyl)-AMP (R01135, EC 6.3.4.4). Catalysed by adenylosuccinate synthase: FF125_10135.
2. N6-(1,2-Dicarboxyethyl)-AMP => AMP. N6-(1,2-Dicarboxyethyl)-AMP <=> Fumarate + AMP (R01083, EC 4.3.2.2). Catalysed by adenylosuccinate lyase: purB (FF125_07410).
3. AMP => ADP. ATP + AMP <=> 2 ADP (R00127, EC 2.7.4.3). Catalysed by adenylate kinase: FF125_20250.
4. ADP => ATP. ATP + NDP <=> ADP + Nucleoside triphosphate (R00331, EC 2.7.4.6). Catalysed by nucleoside-diphosphate kinase: FF125_07560.

Reaction sequence 6:
1. Tetrahydrofolate => 5,10-Methylenetetrahydrofolate. 5,10-Methylenetetrahydrofolate + Glycine + H2O <=> Tetrahydrofolate + L-Serine (R00945, EC 2.1.2.1). Catalysed by glycine hydroxymethyltransferase: FF125_11985.
2. 5,10-Methylenetetrahydrofolate <=> 5,10-Methenyltetrahydrofolate. 5,10-Methylenetetrahydrofolate + NADP+ <=> 5,10-Methenyltetrahydrofolate + NADPH (R01220, EC 1.5.1.5). Catalysed by methylenetetrahydrofolate dehydrogenase (NADP+) / methenyltetrahydrofolate cyclohydrolase: FF125_15725.
3. 5,10-Methenyltetrahydrofolate <=> 10-Formyltetrahydrofolate. 5,10-Methenyltetrahydrofolate + H2O <=> 10-Formyltetrahydrofolate + H+ (R01655, EC 3.5.4.9). Catalysed by methylenetetrahydrofolate dehydrogenase (NADP+) / methenyltetrahydrofolate cyclohydrolase: FF125_15725.
4. 10-Formyltetrahydrofolate => Tetrahydrofolate. Tetrahydrofolate + Formate + ATP <=> ADP + Orthophosphate + 10-Formyltetrahydrofolate (R00943, EC 6.3.4.3). Catalysed by formate--tetrahydrofolate ligase: FF125_20240.

Reaction sequence 7:
1. Octanoyl-[acp] => [Lipoyl-carrier protein E2]-N6-octanoyl-L-lysine. Octanoyl-[acp] + Lipoyl-carrier protein E2 <=> [Lipoyl-carrier protein E2]-N6-octanoyl-L-lysine + Acyl-carrier protein (R12427, EC 2.3.1.181). Catalysed by lipoyl(octanoyl) transferase: lipB (FF125_15085).
2. [Lipoyl-carrier protein E2]-N6-octanoyl-L-lysine => Enzyme N6-(dihydrolipoyl)lysine. [Lipoyl-carrier protein E2]-N6-octanoyl-L-lysine + [Fe-S] cluster scaffold protein carrying a [4Fe-4S]2+ cluster + 2 S-Adenosyl-L-methionine + 2 Reduced [2Fe-2S] ferredoxin + 8 H+ <=> Enzyme N6-(dihydrolipoyl)lysine + [Fe-S] cluster scaffold protein + 2 Hydrogen sulfide + 4 Fe2+ + 2 L-Methionine + 2 5'-Deoxyadenosine + 2 Oxidized [2Fe-2S] ferredoxin (R12423, EC 2.8.1.8). Catalysed by lipoyl synthase: lipA (FF125_05870).
3. From the substrate of step 1: Octanoyl-[acp] => [Glycine cleavage system H]-N6-octanoyl-L-lysine. Octanoyl-[acp] + Glycine cleavage system H <=> [Glycine cleavage system H]-N6-octanoyl-L-lysine + Acyl-carrier protein (R12428, EC 2.3.1.181). Catalysed by lipoyl(octanoyl) transferase: lipB.
4. [Glycine cleavage system H]-N6-octanoyl-L-lysine => Dihydrolipoylprotein. [Glycine cleavage system H]-N6-octanoyl-L-lysine + [Fe-S] cluster scaffold protein carrying a [4Fe-4S]2+ cluster + 2 S-Adenosyl-L-methionine + 2 Reduced [2Fe-2S] ferredoxin + 8 H+ <=> Dihydrolipoylprotein + [Fe-S] cluster scaffold protein + 2 Hydrogen sulfide + 4 Fe2+ + 2 L-Methionine + 2 5'-Deoxyadenosine + 2 Oxidized [2Fe-2S] ferredoxin (R12424, EC 2.8.1.8). Catalysed by lipoyl synthase: lipA.

Reaction sequence 8 (genes listed for only part of it):
1. GTP => 2,5-Diamino-6-(5-phospho-D-ribosylamino)pyrimidin-4(3H)-one. GTP + 4 H2O <=> Formate + 2,5-Diamino-6-(5-phospho-D-ribosylamino)pyrimidin-4(3H)-one + 2 Orthophosphate (R00425, EC 3.5.4.25). Catalysed by GTP cyclohydrolase II: ribA (FF125_09145); 3,4-dihydroxy 2-butanone 4-phosphate synthase / GTP cyclohydrolase II: ribB (FF125_06140).
2. 2,5-Diamino-6-(5-phospho-D-ribosylamino)pyrimidin-4(3H)-one => 5-Amino-6-(5'-phosphoribosylamino)uracil. 2,5-Diamino-6-(5-phospho-D-ribosylamino)pyrimidin-4(3H)-one + H2O <=> 5-Amino-6-(5'-phosphoribosylamino)uracil + Ammonia (R03459, EC 3.5.4.26). Catalysed by diaminohydroxyphosphoribosylaminopyrimidine deaminase / 5-amino-6-(5-phosphoribosylamino)uracil reductase: ribD (FF125_07190).
3. 5-Amino-6-(5'-phosphoribosylamino)uracil => 5-Amino-6-(5'-phospho-D-ribitylamino)uracil. 5-Amino-6-(5'-phospho-D-ribitylamino)uracil + NADP+ <=> 5-Amino-6-(5'-phosphoribosylamino)uracil + NADPH + H+ (R03458, EC 1.1.1.193). Catalysed by diaminohydroxyphosphoribosylaminopyrimidine deaminase / 5-amino-6-(5-phosphoribosylamino)uracil reductase: ribD.
4. 5-Amino-6-(5'-phospho-D-ribitylamino)uracil => 5-Amino-6-(1-D-ribitylamino)uracil. Reaction R07280. No gene is listed for this step.
5. New starting compound: D-Ribulose 5-phosphate => L-3,4-Dihydroxybutan-2-one 4-phosphate. D-Ribulose 5-phosphate <=> L-3,4-Dihydroxybutan-2-one 4-phosphate + Formate (R07281, EC 4.1.99.12). Catalysed by 3,4-dihydroxy 2-butanone 4-phosphate synthase / GTP cyclohydrolase II: ribB.
6. 5-Amino-6-(1-D-ribitylamino)uracil + L-3,4-Dihydroxybutan-2-one 4-phosphate => 6,7-Dimethyl-8-(D-ribityl)lumazine. 5-Amino-6-(1-D-ribitylamino)uracil + L-3,4-Dihydroxybutan-2-one 4-phosphate <=> 6,7-Dimethyl-8-(D-ribityl)lumazine + 2 H2O + Orthophosphate (R04457, EC 2.5.1.78). Catalysed by 6,7-dimethyl-8-ribityllumazine synthase: FF125_07535.
7. 6,7-Dimethyl-8-(D-ribityl)lumazine => Riboflavin. 2 6,7-Dimethyl-8-(D-ribityl)lumazine <=> Riboflavin + 5-Amino-6-(1-D-ribitylamino)uracil (R00066, EC 2.5.1.9). Catalysed by riboflavin synthase: FF125_01420.
8. Riboflavin => FMN. ATP + Riboflavin <=> ADP + FMN (R00549, EC 2.7.1.26). Catalysed by riboflavin kinase / FMN adenylyltransferase: FF125_17680.
9. FMN => FAD. ATP + FMN <=> Diphosphate + FAD (R00161, EC 2.7.7.2). Catalysed by riboflavin kinase / FMN adenylyltransferase: FF125_17680.

Reaction sequence 9 (genes listed for only part of it):
1. Malonyl-[acyl-carrier protein] => Malonyl-[acp] methyl ester. Reaction R09543. No gene is listed for this step.
2. Malonyl-[acp] methyl ester => 3-Ketoglutaryl-[acp] methyl ester. Malonyl-[acp] methyl ester + Malonyl-[acyl-carrier protein] <=> 3-Ketoglutaryl-[acp] methyl ester + CO2 + Acyl-carrier protein (R10115, EC 2.3.1.179, 2.3.1.41). Catalysed by 3-oxoacyl-[acyl-carrier-protein] synthase I: FF125_04640, FF125_14505, FF125_14650; 3-oxoacyl-[acyl-carrier-protein] synthase II: fabF (FF125_01200), FF125_14490.
3. 3-Ketoglutaryl-[acp] methyl ester => 3-Hydroxyglutaryl-[acp] methyl ester. 3-Ketoglutaryl-[acp] methyl ester + NADPH + H+ <=> 3-Hydroxyglutaryl-[acp] methyl ester + NADP+ (R10116, EC 1.1.1.100). Catalysed by 3-oxoacyl-[acyl-carrier protein] reductase: FF125_02465, FF125_02915, fabG (FF125_12455), fabG (FF125_14655), FF125_14720, FF125_14830.
4. 3-Hydroxyglutaryl-[acp] methyl ester => Enoylglutaryl-[acp] methyl ester. 3-Hydroxyglutaryl-[acp] methyl ester <=> Enoylglutaryl-[acp] methyl ester + H2O (R10117, EC 4.2.1.59). Catalysed by 3-hydroxyacyl-[acyl-carrier-protein] dehydratase: FF125_04635, FF125_14465.
5. Enoylglutaryl-[acp] methyl ester => Glutaryl-[acp] methyl ester. Enoylglutaryl-[acp] methyl ester + NADPH + H+ <=> Glutaryl-[acp] methyl ester + NADP+ (R10118, EC 1.3.1.10). Catalysed by enoyl-[acyl-carrier protein] reductase I: FF125_15525.
6. Glutaryl-[acp] methyl ester => 3-Ketopimeloyl-[acp] methyl ester. Glutaryl-[acp] methyl ester + Malonyl-[acyl-carrier protein] <=> 3-Ketopimeloyl-[acp] methyl ester + CO2 + Acyl-carrier protein (R10119, EC 2.3.1.179, 2.3.1.41). Catalysed by 3-oxoacyl-[acyl-carrier-protein] synthase I: FF125_04640, FF125_14505, FF125_14650; 3-oxoacyl-[acyl-carrier-protein] synthase II: fabF, FF125_14490.
7. 3-Ketopimeloyl-[acp] methyl ester => 3-Hydroxypimeloyl-[acp] methyl ester. 3-Ketopimeloyl-[acp] methyl ester + NADPH + H+ <=> 3-Hydroxypimeloyl-[acp] methyl ester + NADP+ (R10120, EC 1.1.1.100). Catalysed by 3-oxoacyl-[acyl-carrier protein] reductase: FF125_02465, FF125_02915, fabG, FF125_14720, FF125_14830.
8. 3-Hydroxypimeloyl-[acp] methyl ester => Enoylpimeloyl-[acp] methyl ester. 3-Hydroxypimeloyl-[acp] methyl ester <=> Enoylpimeloyl-[acp] methyl ester + H2O (R10121, EC 4.2.1.59). Catalysed by 3-hydroxyacyl-[acyl-carrier-protein] dehydratase: FF125_04635, FF125_14465.
9. Enoylpimeloyl-[acp] methyl ester => Pimeloyl-[acyl-carrier protein] methyl ester. Enoylpimeloyl-[acp] methyl ester + NADPH + H+ <=> Pimeloyl-[acyl-carrier protein] methyl ester + NADP+ (R10122, EC 1.3.1.10). Catalysed by enoyl-[acyl-carrier protein] reductase I: FF125_15525.
10. Pimeloyl-[acyl-carrier protein] methyl ester => Pimeloyl-[acyl-carrier protein]. Reaction R09725. No gene is listed for this step.

Reaction sequence 10 (genes listed for only part of it):
1. GTP => Formamidopyrimidine nucleoside triphosphate. GTP + H2O <=> Formamidopyrimidine nucleoside triphosphate (R00428, EC 3.5.4.16). Catalysed by GTP cyclohydrolase IA: folE (FF125_13870), folE (FF125_14185).
2. Formamidopyrimidine nucleoside triphosphate => 2,5-Diaminopyrimidine nucleoside triphosphate. Formamidopyrimidine nucleoside triphosphate + H2O <=> 2,5-Diaminopyrimidine nucleoside triphosphate + Formate (R05046, EC 3.5.4.16). Catalysed by GTP cyclohydrolase IA: folE.
3. 2,5-Diaminopyrimidine nucleoside triphosphate <=> 2,5-Diamino-6-(5'-triphosphoryl-3',4'-trihydroxy-2'-oxopentyl)-amino-4-oxopyrimidine (R05048, EC 3.5.4.16). Catalysed by GTP cyclohydrolase IA: folE.
4. 2,5-Diamino-6-(5'-triphosphoryl-3',4'-trihydroxy-2'-oxopentyl)-amino-4-oxopyrimidine => 7,8-Dihydroneopterin 3'-triphosphate. 7,8-Dihydroneopterin 3'-triphosphate + H2O <=> 2,5-Diamino-6-(5'-triphosphoryl-3',4'-trihydroxy-2'-oxopentyl)-amino-4-oxopyrimidine (R04639, EC 3.5.4.16). Catalysed by GTP cyclohydrolase IA: folE.
5. 7,8-Dihydroneopterin 3'-triphosphate => Dihydroneopterin phosphate. Reaction R04638. No gene is listed for this step.
6. Dihydroneopterin phosphate => 7,8-Dihydroneopterin. Reaction R04621. No gene is listed for this step.
  Alternative to steps 5-6: 7,8-Dihydroneopterin 3'-triphosphate => 7,8-Dihydroneopterin. 7,8-Dihydroneopterin 3'-triphosphate + 3 H2O <=> 7,8-Dihydroneopterin + 3 Orthophosphate (R04620, EC 3.1.3.1). Catalysed by alkaline phosphatase: FF125_02760, FF125_02975, FF125_04895; alkaline phosphatase D: FF125_15655.
7. 7,8-Dihydroneopterin => 6-(Hydroxymethyl)-7,8-dihydropterin. 7,8-Dihydroneopterin <=> Glycolaldehyde + 6-(Hydroxymethyl)-7,8-dihydropterin (R03504, EC 4.1.2.25). Catalysed by 7,8-dihydroneopterin aldolase/epimerase/oxygenase: folB (FF125_01780).
8. 6-(Hydroxymethyl)-7,8-dihydropterin => 6-Hydroxymethyl-7,8-dihydropterin diphosphate. Reaction R03503. No gene is listed for this step.
9. From the product of step 7: 6-(Hydroxymethyl)-7,8-dihydropterin => Dihydropteroate. 6-(Hydroxymethyl)-7,8-dihydropterin + 4-Aminobenzoate <=> Dihydropteroate + H2O (R03066, EC 2.5.1.15). Catalysed by dihydropteroate synthase: folP (FF125_17275).
10. From the product of step 8: 6-Hydroxymethyl-7,8-dihydropterin diphosphate => Dihydropteroate. 6-Hydroxymethyl-7,8-dihydropterin diphosphate + 4-Aminobenzoate <=> Diphosphate + Dihydropteroate (R03067, EC 2.5.1.15). Catalysed by dihydropteroate synthase: folP.
11. Dihydropteroate => Dihydrofolate. ATP + Dihydropteroate + L-Glutamate <=> ADP + Orthophosphate + Dihydrofolate (R02237, EC 6.3.2.12, 6.3.2.17). Catalysed by dihydrofolate synthase / folylpolyglutamate synthase: FF125_15315.
12. Dihydrofolate <=> Tetrahydrofolate. Tetrahydrofolate + NAD+ <=> Dihydrofolate + NADH + H+ (R00936, EC 1.5.1.3). Catalysed by dihydrofolate reductase: FF125_03260. Alternatively: Tetrahydrofolate + NADP+ <=> Dihydrofolate + NADPH + H+ (R00939, EC 1.5.1.3). Catalysed by dihydrofolate reductase: FF125_03260.

Reaction sequence 11 (genes listed for only part of it):
1. Chorismate <=> Isochorismate. Reaction R01717. No gene is listed for this step.
2. Isochorismate => 2-Succinyl-5-enolpyruvyl-6-hydroxy-3-cyclohexene-1-carboxylate. Isochorismate + 2-Oxoglutarate <=> 2-Succinyl-5-enolpyruvyl-6-hydroxy-3-cyclohexene-1-carboxylate + CO2 (R08165, EC 2.2.1.9). Catalysed by 2-succinyl-5-enolpyruvyl-6-hydroxy-3-cyclohexene-1-carboxylate synthase: menD (FF125_05580).
3. 2-Succinyl-5-enolpyruvyl-6-hydroxy-3-cyclohexene-1-carboxylate => (1R,6R)-6-Hydroxy-2-succinylcyclohexa-2,4-diene-1-carboxylate. Reaction R08166. No gene is listed for this step.
4. (1R,6R)-6-Hydroxy-2-succinylcyclohexa-2,4-diene-1-carboxylate => 2-Succinylbenzoate. 2-Succinylbenzoate + H2O <=> (1R,6R)-6-Hydroxy-2-succinylcyclohexa-2,4-diene-1-carboxylate (R04031, EC 4.2.1.113). Catalysed by o-succinylbenzoate synthase: FF125_13940.
5. 2-Succinylbenzoate => 2-Succinylbenzoyl-CoA. ATP + 2-Succinylbenzoate + CoA <=> AMP + Diphosphate + 2-Succinylbenzoyl-CoA (R04030, EC 6.2.1.26). Catalysed by o-succinylbenzoate---CoA ligase: FF125_13930.
6. 2-Succinylbenzoyl-CoA => 1,4-Dihydroxy-2-naphthoyl-CoA. 2-Succinylbenzoyl-CoA <=> 1,4-Dihydroxy-2-naphthoyl-CoA + H2O (R07263, EC 4.1.3.36). Catalysed by naphthoate synthase: FF125_05590.
7. 1,4-Dihydroxy-2-naphthoyl-CoA => 1,4-Dihydroxy-2-naphthoate. 1,4-Dihydroxy-2-naphthoyl-CoA + H2O <=> 1,4-Dihydroxy-2-naphthoate + CoA (R07262, EC 3.1.2.28). Catalysed by 1,4-dihydroxy-2-naphthoyl-CoA hydrolase: FF125_07375.
8. 1,4-Dihydroxy-2-naphthoate + all-trans-Polyprenyl diphosphate => Demethylmenaquinol. all-trans-Polyprenyl diphosphate + 1,4-Dihydroxy-2-naphthoate <=> Demethylmenaquinol + Diphosphate + CO2 (R10757, EC 2.5.1.74). Catalysed by 1,4-dihydroxy-2-naphthoate polyprenyltransferase: FF125_13965.
9. Demethylmenaquinol => Menaquinol. Demethylmenaquinol + S-Adenosyl-L-methionine <=> Menaquinol + S-Adenosyl-L-homocysteine (R09736, EC 2.1.1.163). Catalysed by demethylmenaquinone methyltransferase / 2-methoxy-6-polyprenyl-1,4-benzoquinol methylase: ubiE (FF125_20465).

Reaction sequence 12 (genes listed for only part of it):
1. L-Glutamyl-tRNA(Glu) => (S)-4-Amino-5-oxopentanoate. Reaction R04109 (hemA), as in step 2 of reaction sequence 1.
2. (S)-4-Amino-5-oxopentanoate => 5-Aminolevulinate. Reaction R02272 (hemL), as in step 3 of reaction sequence 1.
3. 5-Aminolevulinate => Porphobilinogen. Reaction R00036 (hemB), as in step 4 of reaction sequence 1.
4. Porphobilinogen => Hydroxymethylbilane. Reaction R00084 (hemC), as in step 5 of reaction sequence 1.
5. Hydroxymethylbilane => Uroporphyrinogen III. Reaction R03165 (FF125_21620), as in step 6 of reaction sequence 1.
6. Uroporphyrinogen III => Precorrin 2. 2 S-Adenosyl-L-methionine + Uroporphyrinogen III <=> 2 S-Adenosyl-L-homocysteine + Precorrin 2 (R03194, EC 2.1.1.107). Catalysed by uroporphyrin-III C-methyltransferase: cobA (FF125_19155), cobA (FF125_19780).
7. Precorrin 2 => Sirohydrochlorin. Precorrin 2 + NAD+ <=> Sirohydrochlorin + NADH + H+ (R03947, EC 1.3.1.76). Catalysed by precorrin-2 dehydrogenase: FF125_19150, FF125_19750.
8. Sirohydrochlorin => Siroheme. Reaction R02864. No gene is listed for this step.

Reaction sequence 13 (genes listed for only part of it):
1. L-Tryptophan => L-Formylkynurenine. L-Tryptophan + Oxygen <=> L-Formylkynurenine (R00678, EC 1.13.11.11). Catalysed by tryptophan 2,3-dioxygenase: FF125_21060.
2. L-Formylkynurenine => L-Kynurenine. Reaction R01959. No gene is listed for this step.
3. L-Kynurenine => 3-Hydroxy-L-kynurenine. L-Kynurenine + Oxygen + NADPH + H+ <=> 3-Hydroxy-L-kynurenine + NADP+ + H2O (R01960, EC 1.14.13.9). Catalysed by kynurenine 3-monooxygenase: FF125_14705.
4. 3-Hydroxy-L-kynurenine => 3-Hydroxyanthranilate. 3-Hydroxy-L-kynurenine + H2O <=> 3-Hydroxyanthranilate + L-Alanine (R02668, EC 3.7.1.3). Catalysed by kynureninase: kynU (FF125_14700).
5. 3-Hydroxyanthranilate => 2-Amino-3-carboxymuconate semialdehyde. 3-Hydroxyanthranilate + Oxygen <=> 2-Amino-3-carboxymuconate semialdehyde (R02665, EC 1.13.11.6). Catalysed by 3-hydroxyanthranilate 3,4-dioxygenase: FF125_14725.
6. 2-Amino-3-carboxymuconate semialdehyde => Quinolinate. Quinolinate + H2O <=> 2-Amino-3-carboxymuconate semialdehyde (R04293). Non-enzymatic.
7. Quinolinate => Nicotinate D-ribonucleotide. Reaction R03348 (nadC), as in step 3 of reaction sequence 3.
8. Nicotinate D-ribonucleotide => Deamino-NAD+. Reaction R03005 (FF125_00510), as in step 4 of reaction sequence 3.
9. Deamino-NAD+ => NAD+. Reaction R00189 (nadE), as in step 5 of reaction sequence 3.

Reaction sequence 14:
1. L-Glutamine => Carbamoyl phosphate. 2 ATP + L-Glutamine + HCO3- + H2O <=> 2 ADP + Orthophosphate + L-Glutamate + Carbamoyl phosphate (R00575, EC 6.3.5.5). Catalysed by carbamoyl-phosphate synthase large subunit: carB (FF125_12885); carbamoyl-phosphate synthase small subunit: carA (FF125_16950).
2. Carbamoyl phosphate => N-Carbamoyl-L-aspartate. Carbamoyl phosphate + L-Aspartate <=> Orthophosphate + N-Carbamoyl-L-aspartate (R01397, EC 2.1.3.2). Catalysed by aspartate carbamoyltransferase catalytic subunit: FF125_06545.
3. N-Carbamoyl-L-aspartate => (S)-Dihydroorotate. (S)-Dihydroorotate + H2O <=> N-Carbamoyl-L-aspartate (R01993, EC 3.5.2.3). Catalysed by dihydroorotase: FF125_13205, FF125_21605.
4. (S)-Dihydroorotate => Orotate. (S)-Dihydroorotate + Quinone <=> Orotate + Hydroquinone (R01868, EC 1.3.5.2). Catalysed by dihydroorotate dehydrogenase: FF125_07965.
5. Orotate + 5-Phospho-alpha-D-ribose 1-diphosphate => Orotidine 5'-phosphate. Orotidine 5'-phosphate + Diphosphate <=> Orotate + 5-Phospho-alpha-D-ribose 1-diphosphate (R01870, EC 2.4.2.10). Catalysed by orotate phosphoribosyltransferase: FF125_05945.
6. Orotidine 5'-phosphate => UMP. Orotidine 5'-phosphate <=> UMP + CO2 (R00965, EC 4.1.1.23). Catalysed by orotidine-5'-phosphate decarboxylase: pyrF (FF125_19735).

Reaction sequence 15 (genes listed for only part of it):
1. L-Valine <=> 3-Methyl-2-oxobutanoic acid. L-Valine + 2-Oxoglutarate <=> 3-Methyl-2-oxobutanoic acid + L-Glutamate (R01214, EC 2.6.1.42). Catalysed by branched-chain amino acid aminotransferase: FF125_04805, FF125_09885, FF125_15760.
2. 3-Methyl-2-oxobutanoic acid => 2-Dehydropantoate. 5,10-Methylenetetrahydrofolate + 3-Methyl-2-oxobutanoic acid + H2O <=> Tetrahydrofolate + 2-Dehydropantoate (R01226, EC 2.1.2.11). Catalysed by 3-methyl-2-oxobutanoate hydroxymethyltransferase: panB (FF125_01085).
3. 2-Dehydropantoate => (R)-Pantoate. Reaction R02472. No gene is listed for this step.
4. New starting compound: L-Aspartate => beta-Alanine. L-Aspartate <=> beta-Alanine + CO2 (R00489, EC 4.1.1.11). Catalysed by aspartate 1-decarboxylase: FF125_21120.
5. (R)-Pantoate + beta-Alanine => Pantothenate. ATP + (R)-Pantoate + beta-Alanine <=> AMP + Diphosphate + Pantothenate (R02473, EC 6.3.2.1). Catalysed by pantoate--beta-alanine ligase: FF125_21115.

Reaction sequence 16 (genes listed for only part of it):
1. GTP => (8S)-3',8-Cyclo-7,8-dihydroguanosine 5'-triphosphate. GTP + S-Adenosyl-L-methionine + Reduced acceptor <=> (8S)-3',8-Cyclo-7,8-dihydroguanosine 5'-triphosphate + 5'-Deoxyadenosine + L-Methionine + Acceptor (R09394, EC 4.1.99.22). Catalysed by GTP 3',8-cyclase: moaA (FF125_00705).
2. (8S)-3',8-Cyclo-7,8-dihydroguanosine 5'-triphosphate => Precursor Z. (8S)-3',8-Cyclo-7,8-dihydroguanosine 5'-triphosphate + H2O <=> Precursor Z + Diphosphate (R11372, EC 4.6.1.17). Catalysed by cyclic pyranopterin monophosphate synthase: moaC (FF125_00715).
3. Precursor Z => Molybdopterin. Precursor Z + 2 Thiocarboxy-[sulfur-carrier protein] <=> Molybdopterin + 2 Sulfur-carrier protein (R09395, EC 2.8.1.12). Catalysed by molybdopterin synthase catalytic subunit: FF125_00745.
4. Molybdopterin => Adenylated molybdopterin. Reaction R09726. No gene is listed for this step.
5. Adenylated molybdopterin => Molybdoenzyme molybdenum cofactor. Adenylated molybdopterin + Molybdate <=> Molybdoenzyme molybdenum cofactor + AMP + H2O (R09735, EC 2.10.1.1). Catalysed by molybdopterin molybdotransferase: FF125_00710.

Further reactions:
  4-Amino-5-hydroxymethyl-2-methylpyrimidine diphosphate + 2-(2-Carboxy-4-methylthiazol-5-yl)ethyl phosphate => Thiamin monophosphate. 4-Amino-5-hydroxymethyl-2-methylpyrimidine diphosphate + 2-(2-Carboxy-4-methylthiazol-5-yl)ethyl phosphate <=> Thiamin monophosphate + Diphosphate + CO2 (R10712, EC 2.5.1.3). Catalysed by thiamine-phosphate pyrophosphorylase: thiE (FF125_11155).
  Thiamin monophosphate => Thiamin diphosphate. ATP + Thiamin monophosphate <=> ADP + Thiamin diphosphate (R00617, EC 2.7.4.16). Catalysed by thiamine-monophosphate kinase: thiL (FF125_20025).
  2-Methoxy-6-all-trans-polyprenyl-1,4-benzoquinol => 5-Methoxy-2-methyl-3-(all-trans-polyprenyl)benzene-1,4-diol. S-Adenosyl-L-methionine + 2-Methoxy-6-all-trans-polyprenyl-1,4-benzoquinol <=> S-Adenosyl-L-homocysteine + 5-Methoxy-2-methyl-3-(all-trans-polyprenyl)benzene-1,4-diol (R09737, EC 2.1.1.201). Catalysed by demethylmenaquinone methyltransferase / 2-methoxy-6-polyprenyl-1,4-benzoquinol methylase: ubiE.
  Cob(II)yrinate a,c diamide => Adenosyl cobyrinate a,c diamide. 2 ATP + 2 Cob(II)yrinate a,c diamide + [Reduced NADPH---hemoprotein reductase] <=> 2 Triphosphate + 2 Adenosyl cobyrinate a,c diamide + [Oxidized NADPH---hemoprotein reductase] (R12184, EC 2.5.1.17). Catalysed by cob(I)alamin adenosyltransferase: FF125_13890.
  Coproporphyrin III => Fe-coproporphyrin III. Fe-coproporphyrin III + 2 H+ <=> Coproporphyrin III + Fe2+ (R11329, EC 4.99.1.9). Catalysed by protoporphyrin/coproporphyrin ferrochelatase: FF125_16695.
  D-Fructose 6-phosphate => D-Mannose 6-phosphate. D-Mannose 6-phosphate <=> D-Fructose 6-phosphate (R00772, EC 5.3.1.8). Catalysed by mannose-6-phosphate isomerase: FF125_14080.
  UDP-glucose => UDP-glucuronate. UDP-glucose + H2O + 2 NAD+ <=> UDP-glucuronate + 2 NADH + 2 H+ (R00286, EC 1.1.1.22). Catalysed by UDPglucose 6-dehydrogenase: FF125_00675.
  beta-D-Glucuronoside => D-Glucuronate. H2O + beta-D-Glucuronoside <=> D-Glucuronate + Alcohol (R01478, EC 3.2.1.31). Catalysed by beta-glucuronidase: FF125_06205.
  L-Gulonate => L-Gulono-1,4-lactone. L-Gulono-1,4-lactone + H2O <=> L-Gulonate (R02933, EC 3.1.1.17). Catalysed by gluconolactonase: FF125_04690.
  2-Oxo-3-hydroxy-4-phosphobutanoate <=> O-Phospho-4-hydroxy-L-threonine. O-Phospho-4-hydroxy-L-threonine + 2-Oxoglutarate <=> 2-Oxo-3-hydroxy-4-phosphobutanoate + L-Glutamate (R05085, EC 2.6.1.52). Catalysed by phosphoserine aminotransferase: serC (FF125_12510).
  3-Amino-2-oxopropyl phosphate => Pyridoxine phosphate. 3-Amino-2-oxopropyl phosphate + 1-Deoxy-D-xylulose 5-phosphate <=> Pyridoxine phosphate + Orthophosphate + 2 H2O (R05838, EC 2.6.99.2). Catalysed by pyridoxine 5-phosphate synthase: FF125_03170.
  Pyridoxine phosphate => Pyridoxal phosphate. Pyridoxine phosphate + Oxygen <=> Hydrogen peroxide + Pyridoxal phosphate (R00278, EC 1.4.3.5). Catalysed by pyridoxamine 5'-phosphate oxidase: pdxH (FF125_16720).
  Thiamin monophosphate => Thiamine. Thiamin monophosphate + H2O <=> Thiamine + Orthophosphate (R02135, EC 3.1.3.1). Catalysed by alkaline phosphatase: FF125_02760, FF125_02975, FF125_04895.
  Pimeloyl-[acyl-carrier protein] => 8-Amino-7-oxononanoate. Pimeloyl-[acyl-carrier protein] + L-Alanine <=> 8-Amino-7-oxononanoate + Acyl-carrier protein + CO2 (R10124, EC 2.3.1.47). Catalysed by 8-amino-7-oxononanoate synthase: FF125_20370.
  Pimeloyl-CoA => 8-Amino-7-oxononanoate. Pimeloyl-CoA + L-Alanine <=> 8-Amino-7-oxononanoate + CoA + CO2 (R03210, EC 2.3.1.47). Catalysed by 8-amino-7-oxononanoate synthase: FF125_20370.
  3-Aminopropanal => beta-Alanine. 3-Aminopropanal + NAD+ + H2O <=> beta-Alanine + NADH + H+ (R00904, EC 1.2.1.3). Catalysed by aldehyde dehydrogenase (NAD+): FF125_13620.
  Chorismate => 4-Amino-4-deoxychorismate. Chorismate + L-Glutamine <=> 4-Amino-4-deoxychorismate + L-Glutamate (R01716, EC 2.6.1.85). Catalysed by para-aminobenzoate synthetase component I: pabB (FF125_17805).
  Phylloquinone => Phylloquinol. Phylloquinone + NADH + H+ <=> Phylloquinol + NAD+ (R03816, EC 1.6.5.2). Catalysed by NAD(P)H dehydrogenase (quinone): FF125_02480; NAD(P)H dehydrogenase (quinone): FF125_02565, FF125_02600, FF125_14025.
  Heme => Heme O. Heme + H2O + trans,trans-Farnesyl diphosphate <=> Heme O + Diphosphate (R07411, EC 2.5.1.141). Catalysed by heme o synthase: cyoE (FF125_03010).
  Heme O => Heme A. Heme O + H2O + 2 Acceptor <=> Heme A + 2 Reduced acceptor (R07412, EC 1.17.99.9). Catalysed by heme a synthase: FF125_19435.
  GTP => 7,8-Dihydroneopterin 3'-triphosphate. GTP + H2O <=> 7,8-Dihydroneopterin 3'-triphosphate + Formate (R00424, EC 3.5.4.16). Catalysed by GTP cyclohydrolase IA: folE.
  7,8-Dihydroneopterin 3'-triphosphate => 6-Pyruvoyltetrahydropterin. 7,8-Dihydroneopterin 3'-triphosphate <=> 6-Pyruvoyltetrahydropterin + Triphosphate (R04286, EC 4.2.3.12). Catalysed by 6-pyruvoyltetrahydropterin/6-carboxytetrahydropterin synthase: FF125_10655, FF125_21290.
  4-Methyl-5-(2-phosphooxyethyl)thiazole + 4-Amino-5-hydroxymethyl-2-methylpyrimidine diphosphate => Thiamin monophosphate. 4-Amino-5-hydroxymethyl-2-methylpyrimidine diphosphate + 4-Methyl-5-(2-phosphooxyethyl)thiazole <=> Diphosphate + Thiamin monophosphate (R03223, EC 2.5.1.3). Catalysed by thiamine-phosphate pyrophosphorylase: thiE.
  Menaquinone => Menaquinol. Menaquinone + H+ + NADH <=> Menaquinol + NAD+ (R02964, EC 1.6.5.2). Catalysed by NAD(P)H dehydrogenase (quinone): FF125_02480; NAD(P)H dehydrogenase (quinone): FF125_02565, FF125_02600, FF125_14025.
  NAD+ => NADP+. ATP + NAD+ <=> ADP + NADP+ (R00104, EC 2.7.1.23). Catalysed by NAD+ kinase: FF125_03160.
  Dihydrofolate <=> Folate. Dihydrofolate + NAD+ <=> Folate + NADH + H+ (R02235, EC 1.5.1.3). Catalysed by dihydrofolate reductase: FF125_03260.
  Folate => Tetrahydrofolate. Tetrahydrofolate + 2 NAD+ <=> Folate + 2 NADH + 2 H+ (R00937, EC 1.5.1.3). Catalysed by dihydrofolate reductase: FF125_03260.
  Tetrahydrofolate <=> THF-L-glutamate. ATP + Tetrahydrofolate + L-Glutamate <=> ADP + Orthophosphate + THF-L-glutamate (R00942, EC 6.3.2.17). Catalysed by dihydrofolate synthase / folylpolyglutamate synthase: FF125_15315.
  Folate => Tetrahydrofolate. Tetrahydrofolate + 2 NADP+ <=> Folate + 2 NADPH + 2 H+ (R00940, EC 1.5.1.3). Catalysed by dihydrofolate reductase: FF125_03260.
  Dihydrofolate <=> Folate. Dihydrofolate + NADP+ <=> Folate + NADPH + H+ (R02236, EC 1.5.1.3). Catalysed by dihydrofolate reductase: FF125_03260.
  UDP-glucuronate <=> UDP-D-galacturonate (R01385, EC 5.1.3.6). Catalysed by UDP-glucuronate 4-epimerase: FF125_10305.
  Enzyme N6-(dihydrolipoyl)lysine <=> Enzyme N6-(lipoyl)lysine. Enzyme N6-(dihydrolipoyl)lysine + NAD+ <=> Enzyme N6-(lipoyl)lysine + NADH + H+ (R07618, EC 1.8.1.4). Catalysed by dihydrolipoyl dehydrogenase: lpdA (FF125_06080), lpdA (FF125_17795).
  L-Methionine => S-Adenosyl-L-methionine. Orthophosphate + Diphosphate + S-Adenosyl-L-methionine <=> ATP + L-Methionine + H2O (R00177, EC 2.5.1.6). Catalysed by S-adenosylmethionine synthetase: FF125_19215.
  Nicotinamide => Nicotinate. Nicotinamide + H2O <=> Nicotinate + Ammonia (R01268, EC 3.5.1.19). Catalysed by nicotinamidase/pyrazinamidase: pncA (FF125_15740).
  Nicotinate => Nicotinate D-ribonucleotide. Nicotinate D-ribonucleotide + Diphosphate + ADP + Orthophosphate <=> Nicotinate + 5-Phospho-alpha-D-ribose 1-diphosphate + ATP + H2O + H+ (R01724, EC 6.3.4.21). Catalysed by nicotinate phosphoribosyltransferase: FF125_15735.
  Cob(I)alamin => Cobamide coenzyme. ATP + Cob(I)alamin <=> Triphosphate + Cobamide coenzyme (R01492, EC 2.5.1.17). Catalysed by cob(I)alamin adenosyltransferase: FF125_13890.
  3-(4-Hydroxyphenyl)pyruvate => Homogentisate. 3-(4-Hydroxyphenyl)pyruvate + Oxygen <=> Homogentisate + CO2 (R02521, EC 1.13.11.27). Catalysed by 4-hydroxyphenylpyruvate dioxygenase: hppD (FF125_14740).
  L-Cysteine => [Enzyme]-S-sulfanylcysteine. [Enzyme]-cysteine + L-Cysteine <=> [Enzyme]-S-sulfanylcysteine + L-Alanine (R07460, EC 2.8.1.7). Catalysed by cysteine desulfurase: FF125_08625.
  Octanoic acid => [Lipoyl-carrier protein E2]-N6-octanoyl-L-lysine. ATP + Octanoic acid + Lipoyl-carrier protein E2 <=> [Lipoyl-carrier protein E2]-N6-octanoyl-L-lysine + AMP + Diphosphate (R12429, EC 6.3.1.20). Catalysed by lipoate---protein ligase: FF125_20435.
  7,8-Dihydrobiopterin => Tetrahydrobiopterin. Tetrahydrobiopterin + NADP+ <=> 7,8-Dihydrobiopterin + NADPH + H+ (R11765, EC 1.5.1.3). Catalysed by dihydrofolate reductase: FF125_03260.
  THF-polyglutamate <=> THF-polyglutamate. ATP + THF-polyglutamate(n) + L-Glutamate <=> ADP + Orthophosphate + THF-polyglutamate(n+1) (R04241, EC 6.3.2.17). Catalysed by dihydrofolate synthase / folylpolyglutamate synthase: FF125_15315.

This pathway is Biosynthesis of cofactors - Aureibaculum algae.
KEGG pathway fbe01240
Class: Pathway map

Modules complete in this genome:
  Adenine ribonucleotide biosynthesis, IMP => ADP,ATP (M00049)
  Pyrimidine ribonucleotide biosynthesis, UMP => UDP/UTP,CDP/CTP (M00052)
  C1-unit interconversion, prokaryotes (M00140)
  NAD biosynthesis, aspartate => quinolinate => NAD (M00115)
  Coenzyme A biosynthesis, pantothenate => CoA (M00120)
  Heme biosynthesis, plants and bacteria, glutamate => heme (M00121)
  Lipoic acid biosynthesis, plants and bacteria, octanoyl-ACP => dihydrolipoyl-E2/H (M00881)
